One subsystem of iCHO2101 (LewisLabUCSD/iCHO3K), a genome-scale metabolic model of an organism or community that the file does not name: 128 reactions and 1 gene.

1. Sterol carrier protein 2
   phytanoyl-CoA(4-) [cytosol] ⇌ phytanoyl-CoA(4-) [peroxisome]
   Genes: 100757558

2. Sterol carrier protein 2
   4,8 dimethylnonanoyl-CoA [cytosol] ⇌ 4,8 dimethylnonanoyl-CoA [peroxisome]
   Genes: 100757558

3. fatty acid intracellular transport
   tetracosanoyl-CoA(4-) [cytosol] ⇌ tetracosanoyl-CoA(4-) [peroxisome]

4. acetoacetate intracellular transport unknown mechanism
   acetoacetate [cytosol] ⇌ acetoacetate [peroxisome]

5. acetaldehyde peroxisomal diffusion
   acetaldehyde [peroxisome] ⇌ acetaldehyde [cytosol]

6. intracellular transport (peroxisome)
   acyl-dihydroxyacetone phosphate [cytosol] ⇌ acyl-dihydroxyacetone phosphate [peroxisome]

7. fatty acid intracellular transport
   adrenyl CoA; 7Z,10Z,13Z,16Z-docosatetraenoyl CoA [cytosol] ⇌ adrenyl CoA; 7Z,10Z,13Z,16Z-docosatetraenoyl CoA [peroxisome]

8. alkyl glycerol phosphate transport
   1-alkyldihydroxyacetone phosphate [cytosol] ⇌ 1-alkyldihydroxyacetone phosphate [peroxisome]

9. AKG transporter, peroxisome
   2-Oxoglutarate [cytosol] ⇌ 2-Oxoglutarate [peroxisome]

10. Active transport
   2-Oxoglutarate [cytosol] + Isocitrate [peroxisome] ⇌ 2-Oxoglutarate [peroxisome] + Isocitrate [cytosol]

11. Mitochondrial Carrier (MC) TCDB:2.A.29.7.2
   2-Oxoglutarate [cytosol] + Isocitrate [mitochondrion] ⇌ 2-Oxoglutarate [mitochondrion] + Isocitrate [cytosol]

12. AMP transporter, peroxisome
   AMP(2-) [cytosol] ⇌ AMP(2-) [peroxisome]

13. fatty acid intracellular transport
   arachidyl coenzyme A [cytosol] ⇌ arachidyl coenzyme A [peroxisome]

14. fatty acid intracellular transport
   Arachidonoyl-CoA(4-); all-cis-5,8,11,14-eicosatetraenoyl-CoA [cytosol] ⇌ Arachidonoyl-CoA(4-); all-cis-5,8,11,14-eicosatetraenoyl-CoA [peroxisome]

15. D-aspartate transport, peroxisomal
   D-aspartate(1-) [peroxisome] ⇌ D-aspartate(1-) [cytosol]

16. ATP transporter, peroxisomal
   ATP(4-) [cytosol] ⇌ ATP(4-) [peroxisome]

17. fatty acid intracellular transport
   cervonyl CoA; (4Z,7Z,10Z,13Z,16Z,19Z)-docosa-4,7,10,13,16,19-hexaenoyl CoA [cytosol] ⇌ cervonyl CoA; (4Z,7Z,10Z,13Z,16Z,19Z)-docosa-4,7,10,13,16,19-hexaenoyl CoA [peroxisome]

18. fatty acid intracellular transport
   clupanodonyl CoA; all-cis-7,10,13,16,19-docosapentaenoyl-CoA [cytosol] ⇌ clupanodonyl CoA; all-cis-7,10,13,16,19-docosapentaenoyl-CoA [peroxisome]

19. CO2 peroxisomal transport
   CO2 [cytosol] ⇌ CO2 [peroxisome]

20. coenzyme A transport, peroxisomal
   CoA [cytosol] ⇌ CoA [peroxisome]

21. fatty acid intracellular transport
   docosa-4,7,10,13,16-pentaenoyl coenzyme A [cytosol] ⇌ docosa-4,7,10,13,16-pentaenoyl coenzyme A [peroxisome]

22. bile acid intracellular transport
   glycochenodeoxycholate [peroxisome] ⇌ glycochenodeoxycholate [cytosol]

23. lipid, flip-flop intracellular transport
   3alpha,7alpha-Dihydroxy-5beta-cholestanate [mitochondrion] ⇌ 3alpha,7alpha-Dihydroxy-5beta-cholestanate [peroxisome]

24. ethanol reversible peroxisomal transport
   ethanol [cytosol] ⇌ ethanol [peroxisome]

25. FADH2 transporter, peroxisomal
   FADH2 [cytosol] ⇌ FADH2 [peroxisome]

26. FAD transporter, peroxisomal
   FAD [cytosol] ⇌ FAD [peroxisome]

27. formyl coa transport
   formyl-CoA(4-) [peroxisome] ⇌ formyl-CoA(4-) [cytosol]

28. lipid, flip-flop intracellular transport
   Farnesyl diphosphate [peroxisome] ⇌ Farnesyl diphosphate [cytosol]

29. lipid, flip-flop intracellular transport
   Farnesyl diphosphate [peroxisome] ⇌ Farnesyl diphosphate [endoplasmic reticulum]

30. bile acid intracellular transport
   glycocholic acid [peroxisome] ⇌ glycocholic acid [cytosol]

31. glyoxylate transport, peroxisomal
   Glyoxylate; oxoethanoate [cytosol] ⇌ Glyoxylate; oxoethanoate [peroxisome]

32. Glycerol phopshate free diffusion
   Glycerol 3-phosphate [peroxisome] ⇌ Glycerol 3-phosphate [cytosol]

33. glycolate transport into peroxisome
   Glycolate; 2-Hydroxyethanoat [cytosol] → Glycolate; 2-Hydroxyethanoat [peroxisome]

34. glycine passive transport to peroxisome
   Glycine [cytosol] ⇌ Glycine [peroxisome]

35. hydrogen peroxide peroxisomal transport via diffusion
   Hydrogen peroxide [cytosol] ⇌ Hydrogen peroxide [peroxisome]

36. H2O transport, peroxisomal
   H2O [cytosol] ⇌ H2O [peroxisome]

37. hdd2coa intracellular transport
   (E)-hexadec-2-enoyl-CoA(4-) [cytosol] ⇌ (E)-hexadec-2-enoyl-CoA(4-) [peroxisome]

38. fatty acid intracellular transport
   Hexacosanoyl-CoA (n-C26:0CoA) [cytosol] ⇌ Hexacosanoyl-CoA (n-C26:0CoA) [peroxisome]

39. Hydroxymethylglutaryl-CoA reversible peroxisomal transport
   (3S)-3-hydroxy-3-methylglutaryl-CoA(5-) [cytosol] ⇌ (3S)-3-hydroxy-3-methylglutaryl-CoA(5-) [peroxisome]

40. hydroxypyruate transport, peroxisomal
   3-hydroxypyruvate [cytosol] ⇌ 3-hydroxypyruvate [peroxisome]

41. H transporter, peroxisome
   H+ [cytosol] ⇌ H+ [peroxisome]

42. hypoxanthine diffusion in peroxisome
   hypoxanthine [cytosol] → hypoxanthine [peroxisome]

43. Isopentenyl diphosphate transport (peroxisome)
   Isopentenyl diphosphate [peroxisome] ⇌ Isopentenyl diphosphate [cytosol]

44. Lactate transport
   (S)-lactate [peroxisome] → (S)-lactate [cytosol]

45. Major Facilitator(MFS) TCDB:2.A.1.13.1
   H+ [peroxisome] + (S)-lactate [peroxisome] ⇌ H+ [cytosol] + (S)-lactate [cytosol]

46. L-lysine transport, peroxisomal (irreversible)
   L-lysinium(1+) [cytosol] → L-lysinium(1+) [peroxisome]

47. Transport reaction for malate
   (S)-malate(2-) [peroxisome] ⇌ (S)-malate(2-) [cytosol]

48. NADH transporter, peroxisome
   NADH(2-) [cytosol] ⇌ NADH(2-) [peroxisome]

49. NADPH transporter, peroxisome
   NADPH(-4) [cytosol] → NADPH(-4) [peroxisome]

50. NADP transporter, peroxisome
   NADP(-3) [peroxisome] → NADP(-3) [cytosol]

51. transport of NAD into peroxisome
   NAD(1-) [cytosol] ⇌ NAD(1-) [peroxisome]

52. sodium transport via diffusion (perioxisome)
   Sodium (1+) [cytosol] ⇌ Sodium (1+) [peroxisome]

53. ammonia peroxisomal transport
   Ammonium [cytosol] ⇌ Ammonium [peroxisome]

54. fatty acid intracellular transport
   nervonyl CoA; (Z)-Tetracos-15-enoyl CoA [cytosol] ⇌ nervonyl CoA; (Z)-Tetracos-15-enoyl CoA [peroxisome]

55. superoxide anion transport via diffusion (peroxisome)
   superoxide [cytosol] ⇌ superoxide [peroxisome]

56. O2 transport, peroxisomal
   O2 [cytosol] ⇌ O2 [peroxisome]

57. fatty acid intracellular transport
   Octanoyl-CoA (n-C8:0CoA) [cytosol] ⇌ Octanoyl-CoA (n-C8:0CoA) [peroxisome]

58. fatty acid intracellular transport
   9-octadecenoyl-CoA; cis-9-Octadecenoyl-CoA [cytosol] ⇌ 9-octadecenoyl-CoA; cis-9-Octadecenoyl-CoA [peroxisome]

59. oxalate transport out of peroxisome
   oxalate(2-) [peroxisome] → oxalate(2-) [cytosol]

60. Phosphate transporter, peroxisome
   phosphate [cytosol] ⇌ phosphate [peroxisome]

61. fatty acid intracellular transport
   Palmitoyl-CoA (n-C16:0CoA) [cytosol] ⇌ Palmitoyl-CoA (n-C16:0CoA) [peroxisome]

62. Diphosphate transporter, peroxisome
   Diphosphate(3-) [cytosol] ⇌ Diphosphate(3-) [peroxisome]

63. pristanal peroxisomal transport
   Pristanal c [peroxisome] ⇌ Pristanal c [cytosol]

64. pristcoa peroxisomal transport
   Pristanoyl-CoA; 2,6,10,14-tetramethylpentadecanoyl-CoA [peroxisome] ⇌ Pristanoyl-CoA; 2,6,10,14-tetramethylpentadecanoyl-CoA [cytosol]

65. prist peroxisomal transport
   pristanate [peroxisome] ⇌ pristanate [cytosol]

66. Neurotransmitter:Sodium Symporter (NSS) TCDB:2.A.22.3.3
   Taurine; 2-aminoethanesulfonic acid [cytosol] → Taurine; 2-aminoethanesulfonic acid [peroxisome]

67. MCT 1 Transport reaction
   (R)-mevalonate; 3,5-Dihydroxy-3-methylvaleric acid [cytosol] ⇌ (R)-mevalonate; 3,5-Dihydroxy-3-methylvaleric acid [peroxisome]

68. Postulated transport reaction
   lanosterol [endoplasmic reticulum] → lanosterol [peroxisome]

69. Postulated transport reaction
   H2O [endoplasmic reticulum] + ATP(4-) [endoplasmic reticulum] + 3alpha,7alpha-Dihydroxy-5beta-cholestanoyl-CoA [endoplasmic reticulum] → H+ [endoplasmic reticulum] + 3alpha,7alpha-Dihydroxy-5beta-cholestanoyl-CoA [peroxisome] + ADP(3-) [endoplasmic reticulum] + phosphate [endoplasmic reticulum]

70. Postulated transport reaction
   H2O [endoplasmic reticulum] + ATP(4-) [endoplasmic reticulum] + 25(R)-3alpha,7alpha,12alpha-trihydroxy-5beta-cholestan-26-oyl-CoA(4-) [endoplasmic reticulum] → H+ [endoplasmic reticulum] + ADP(3-) [endoplasmic reticulum] + phosphate [endoplasmic reticulum] + 25(R)-3alpha,7alpha,12alpha-trihydroxy-5beta-cholestan-26-oyl-CoA(4-) [peroxisome]

71. Postulated transport reaction
   chenodeoxycholoyl-CoA(4-) [peroxisome] ⇌ chenodeoxycholoyl-CoA(4-) [cytosol]

72. Postulated transport reaction
   Propanoyl-CoA [cytosol] ⇌ Propanoyl-CoA [peroxisome]

73. Free diffusion
   Dihydroxyacetone phosphate [cytosol] ⇌ Dihydroxyacetone phosphate [peroxisome]

74. ATP-binding Cassette (ABC) TCDB:3.A.1.203.3
   H2O [cytosol] + ATP(4-) [cytosol] + arachidonate [cytosol] → H+ [cytosol] + ADP(3-) [cytosol] + phosphate [cytosol] + arachidonate [peroxisome]

75. ADP transporter, peroxisomal
   ADP(3-) [cytosol] ⇌ ADP(3-) [peroxisome]

76. ATP-binding Cassette (ABC) TCDB:3.A.1.203.3
   H2O [cytosol] + Hexadecanoate (n-C16:0) [cytosol] + ATP(4-) [cytosol] → H+ [cytosol] + ADP(3-) [cytosol] + phosphate [cytosol] + Hexadecanoate (n-C16:0) [peroxisome]

77. ATP-binding Cassette (ABC) TCDB:3.A.1.203.3
   H2O [cytosol] + ATP(4-) [cytosol] + Propanoyl-CoA [cytosol] → H+ [cytosol] + ADP(3-) [cytosol] + phosphate [cytosol] + Propanoyl-CoA [peroxisome]

78. ATP-binding Cassette (ABC) TCDB:3.A.1.203.3
   H2O [cytosol] + ATP(4-) [cytosol] + linoleic coenzyme A; 9-cis,12-cis-Linoleic CoA [cytosol] → H+ [cytosol] + ADP(3-) [cytosol] + phosphate [cytosol] + linoleic coenzyme A; 9-cis,12-cis-Linoleic CoA [peroxisome]

79. ATP-binding Cassette (ABC) TCDB:3.A.1.203.3
   H2O [cytosol] + ATP(4-) [cytosol] + Arachidonoyl-CoA(4-); all-cis-5,8,11,14-eicosatetraenoyl-CoA [cytosol] → H+ [cytosol] + ADP(3-) [cytosol] + phosphate [cytosol] + Arachidonoyl-CoA(4-); all-cis-5,8,11,14-eicosatetraenoyl-CoA [peroxisome]

80. ATP-binding Cassette (ABC) TCDB:3.A.1.203.1
   H2O [cytosol] + ATP(4-) [cytosol] + 3alpha,7alpha,12alpha-Trihydroxy-5beta-cholestanoate [cytosol] → H+ [cytosol] + ADP(3-) [cytosol] + phosphate [cytosol] + 3alpha,7alpha,12alpha-Trihydroxy-5beta-cholestanoate [peroxisome]

81. lipid, flip-flop intracellular transport
   3alpha,7alpha,12alpha-Trihydroxy-5beta-cholestanoate [mitochondrion] ⇌ 3alpha,7alpha,12alpha-Trihydroxy-5beta-cholestanoate [peroxisome]

82. ATP-binding Cassette (ABC) TCDB:3.A.1.203.1
   H2O [cytosol] + ATP(4-) [cytosol] + 3alpha,7alpha-Dihydroxy-5beta-cholestanate [cytosol] → H+ [cytosol] + ADP(3-) [cytosol] + phosphate [cytosol] + 3alpha,7alpha-Dihydroxy-5beta-cholestanate [peroxisome]

83. fatty acid intracellular transport
   R total [cytosol] ⇌ R total [peroxisome]

84. Sarcosine transport (peroxisomal)
   Sarcosine [cytosol] → Sarcosine [peroxisome]

85. L-serine transport, peroxisomal
   L-serine [cytosol] ⇌ L-serine [peroxisome]

86. fatty acid intracellular transport
   Stearoyl-CoA (n-C18:0CoA) [cytosol] ⇌ Stearoyl-CoA (n-C18:0CoA) [peroxisome]

87. succinate transporter, peroxisome
   Succinate [cytosol] ⇌ Succinate [peroxisome]

88. bile acid intracellular transport
   taurocholic acid [peroxisome] ⇌ taurocholic acid [cytosol]

89. bile acid intracellular transport
   taurochenodeoxycholic acid [peroxisome] ⇌ taurochenodeoxycholic acid [cytosol]

90. fatty acid intracellular transport
   Tetracosahexaenoyl-CoA; tetracosa-6,9,12,15,18,21-all-cis-hexaenoyl-CoA [cytosol] ⇌ Tetracosahexaenoyl-CoA; tetracosa-6,9,12,15,18,21-all-cis-hexaenoyl-CoA [peroxisome]

91. fatty acid intracellular transport
   tetracosapentaenoyl coenzyme A, n-3 [cytosol] ⇌ tetracosapentaenoyl coenzyme A, n-3 [peroxisome]

92. fatty acid intracellular transport
   tetracosapentaenoyl coenzyme A, n-6 [cytosol] ⇌ tetracosapentaenoyl coenzyme A, n-6 [peroxisome]

93. fatty acid intracellular transport
   tetracosatetraenoyl coenzyme A [cytosol] ⇌ tetracosatetraenoyl coenzyme A [peroxisome]

94. 2,3,4,5-Tetrahydropyridine-2-carboxylate transport, peroxisomal
   1-piperideine-6-carboxylate [cytosol] ⇌ 1-piperideine-6-carboxylate [peroxisome]

95. fatty acid intracellular transport
   Timnodonyl-CoA; cis-eicosa-5,8,11,14,17-pentaenoyl CoA [cytosol] ⇌ Timnodonyl-CoA; cis-eicosa-5,8,11,14,17-pentaenoyl CoA [peroxisome]

96. urate export from peroxisome
   Urate [peroxisome] → Urate [cytosol]

97. xanthine diffusion in peroxisome
   Xanthine [cytosol] → Xanthine [peroxisome]

98. lnlncgcoa peroxisomal transport
   Gamma-linolenoyl-CoA(4-); (6Z,9Z,12Z)-Octadecatrienoyl CoA [peroxisome] ⇌ Gamma-linolenoyl-CoA(4-); (6Z,9Z,12Z)-Octadecatrienoyl CoA [cytosol]

99. GAUGEEx9
   Geranyl diphosphate [peroxisome] ⇌ Geranyl diphosphate [cytosol]

100. DDRxns043
   D-proline [peroxisome] ⇌ D-proline [cytosol]

101. DDRxns063
   taurodeoxycholate [peroxisome] ⇌ taurodeoxycholate [extracellular space]

102. EDRxns038
   (5Z,9E,14Z)-(8xi,11R,12S)-11,12-epoxy-8-hydroxyicosa-5,9,14-trienoate [peroxisome] ⇌ (5Z,9E,14Z)-(8xi,11R,12S)-11,12-epoxy-8-hydroxyicosa-5,9,14-trienoate [extracellular space]

103. SameRxns001
   Reduced glutathione [peroxisome] ⇌ Reduced glutathione [cytosol]

104. SameRxns009
   propionate [peroxisome] ⇌ propionate [extracellular space]

105. SameRxns013
   leukotriene E4(1-) [peroxisome] ⇌ leukotriene E4(1-) [extracellular space]

106. SameRxns018
   Behenate, Docosanoate [peroxisome] ⇌ Behenate, Docosanoate [extracellular space]

107. SameRxns020
   octanoate (n-C8:0) [peroxisome] ⇌ octanoate (n-C8:0) [extracellular space]

108. SameRxns022
   phytanate [cytosol] ⇌ phytanate [peroxisome]

109. SameRxns025
   Lignocerate; Tetracosanoic acid [peroxisome] ⇌ Lignocerate; Tetracosanoic acid [cytosol]

110. SameRxns028
   adrenic acid; 7Z,10Z,13Z,16Z-docosatetraenoic acid [peroxisome] ⇌ adrenic acid; 7Z,10Z,13Z,16Z-docosatetraenoic acid [cytosol]

111. SameRxns031
   octadecanoate (n-C18:0) [peroxisome] ⇌ octadecanoate (n-C18:0) [extracellular space]

112. SameRxns034
   arachidate [peroxisome] ⇌ arachidate [extracellular space]

113. SameRxns042
   formaldehyde [peroxisome] ⇌ formaldehyde [cytosol]

114. SameRxns133
   Chloride [peroxisome] ⇌ Chloride [extracellular space]

115. SameRxns136
   spermine(4+) [peroxisome] ⇌ spermine(4+) [extracellular space]

116. SameRxns137
   spermine dialdehyde [peroxisome] ⇌ spermine dialdehyde [extracellular space]

117. SameRxns146
   H2O + 1-pyrroline-2-carboxylate → 5-amino-2-oxopentanoic acid  (peroxisome)

118. SameRxns158
   1,4-butanediammonium [peroxisome] ⇌ 1,4-butanediammonium [cytosol]

119. COT Facilitated diffusion
   L-Carnitine [cytosol] + octanoyl carnitine [peroxisome] → L-Carnitine [peroxisome] + octanoyl carnitine [cytosol]

120. reversible transport of L-Carnitine in peroxisome
   L-Carnitine [cytosol] ⇌ L-Carnitine [peroxisome]

121. Facilitated diffusion
   L-Carnitine [cytosol] + L-palmitoylcarnitine [peroxisome] ⇌ L-Carnitine [peroxisome] + L-palmitoylcarnitine [cytosol]

122. Facilitated diffusion
   L-Carnitine [peroxisome] + Malonyl-Carnitin [cytosol] → L-Carnitine [cytosol] + Malonyl-Carnitin [peroxisome]

123. Facilitated diffusion
   L-Carnitine [cytosol] + Linoleyl carnitine; (9Z,12Z)-9,12-Octadecadienoyl carnitin [peroxisome] → Linoleyl carnitine; (9Z,12Z)-9,12-Octadecadienoyl carnitin [cytosol] + L-Carnitine [peroxisome]

124. carnitine-propcarnitine carrier, peroxisomal
   L-Carnitine [cytosol] + propionyl-carnitine [peroxisome] → propionyl-carnitine [cytosol] + L-Carnitine [peroxisome]

125. carnitine-acetylcarnitine carrier, peroxisomal
   L-Carnitine [cytosol] + O-acetylcarnitine [peroxisome] → O-acetylcarnitine [cytosol] + L-Carnitine [peroxisome]

126. Facilitated diffusion
   L-Carnitine [cytosol] + C20:4 carnitine [endoplasmic reticulum] ⇌ C20:4 carnitine [cytosol] + L-Carnitine [endoplasmic reticulum]

127. Postulated transport reaction
   choloyl-CoA(4-) [peroxisome] ⇌ choloyl-CoA(4-) [cytosol]

128. ATP-binding Cassette (ABC) TCDB:3.A.1.203.3
   H2O [cytosol] + ATP(4-) [cytosol] + choloyl-CoA(4-) [cytosol] → H+ [cytosol] + ADP(3-) [cytosol] + phosphate [cytosol] + choloyl-CoA(4-) [peroxisome]

Subsystem: TRANSPORT, PEROXISOMAL